One subsystem of HepG2model_modified (SysBioChalmers/EnzymeConstrained_humanModels), a genome-scale metabolic model of an organism or community that the file does not name: 25 reactions and 18 genes.

reaction | equation | compartment | EC | gene rule | PMID
Medium-Chain Acyl Coenzyme A Dehydrogenase | (13Z)-eicosenoyl-CoA + FAD → FADH2 + trans,cis-2,13-eicosadienoyl-CoA | mitochondria | 1.3.8.7, 1.3.8.8, 1.3.8.9, 1.3.99.- | ACADVL or ACADM or ACAD9 | -
Enoyl Coenzyme A Hydratase | H2O + trans,cis-2,13-eicosadienoyl-CoA → 3(S)-hydroxy-13-cis-eicosenoyl-CoA | mitochondria | 4.2.1.17 | HADHA or ECHS1 | -
3-Hydroxyacyl Coenzyme A Dehydrogenase | 3(S)-hydroxy-13-cis-eicosenoyl-CoA + NAD+ → 3-oxo-13-cis-eicosenoyl-CoA + H+ + NADH | mitochondria | 1.1.1.35, 1.1.1.211 | HSD17B10 or HADHA or HADH | -
Acetyl Coenzyme A C-Acyltransferase | 3-oxo-13-cis-eicosenoyl-CoA + CoA → acetyl-CoA + cis-vaccenoyl-CoA | mitochondria | 2.3.1.16, 1.1.1.211 | HADHA or HADHB or ACAA2 | -
Medium-Chain Acyl Coenzyme A Dehydrogenase | cis-vaccenoyl-CoA + FAD → FADH2 + trans,cis-octadeca-2,11-dienoyl-CoA | mitochondria | 1.3.8.7, 1.3.8.8, 1.3.8.9, 1.3.99.- | ACADVL or ACADM or ACAD9 | -
Enoyl Coenzyme A Hydratase | H2O + trans,cis-octadeca-2,11-dienoyl-CoA → (S)-3-hydroxy-11-cis-octadecenoyl-CoA | mitochondria | 4.2.1.17 | HADHA or ECHS1 | -
3-Hydroxyacyl Coenzyme A Dehydrogenase | (S)-3-hydroxy-11-cis-octadecenoyl-CoA + NAD+ → 3-oxo-11-cis-octadecenoyl-CoA + H+ + NADH | mitochondria | 1.1.1.35, 1.1.1.211 | HSD17B10 or HADHA or HADH | -
Acetyl Coenzyme A C-Acyltransferase | 3-oxo-11-cis-octadecenoyl-CoA + CoA → acetyl-CoA + palmitoleoyl-CoA | mitochondria | 2.3.1.16, 1.1.1.211 | HADHA or HADHB or ACAA2 | -
HMR_3250 | FAD + palmitoleoyl-CoA → FADH2 + trans,cis-hexadeca-2,9-dienoyl-CoA | mitochondria | 1.3.8.7, 1.3.8.8, 1.3.8.9, 1.3.99.- | ACADVL or ACADM or ACAD9 | -
HMR_3252 | H2O + trans,cis-hexadeca-2,9-dienoyl-CoA → (S)-3-hydroxypalmitoleoyl-CoA | mitochondria | 4.2.1.17 | HADHA or ECHS1 | -
HMR_3254 | (S)-3-hydroxypalmitoleoyl-CoA + NAD+ → 3-oxopalmitoleoyl-CoA + H+ + NADH | mitochondria | 1.1.1.35, 1.1.1.211 | HSD17B10 or HADHA or HADH | -
HMR_3256 | 3-oxopalmitoleoyl-CoA + CoA → (7Z)-tetradecenoyl-CoA + acetyl-CoA | mitochondria | 2.3.1.16, 1.1.1.211 | HADHA or HADHB or ACAA2 | -
HMR_3258 | (7Z)-tetradecenoyl-CoA + FAD → FADH2 + trans,cis-myristo-2,7-dienoyl-CoA | mitochondria | 1.3.8.7, 1.3.8.8, 1.3.8.9, 1.3.99.- | ACADVL or ACADM or ACAD9 | -
HMR_3260 | H2O + trans,cis-myristo-2,7-dienoyl-CoA → cis-(3S)-hydroxytetradec-7-enoyl-CoA | mitochondria | 4.2.1.17 | HADHA or ECHS1 | -
HMR_3262 | cis-(3S)-hydroxytetradec-7-enoyl-CoA + NAD+ → 3-oxomyrist-7-enoyl-CoA + H+ + NADH | mitochondria | 1.1.1.35, 1.1.1.211 | HSD17B10 or HADHA or HADH | -
HMR_3264 | 3-oxomyrist-7-enoyl-CoA + CoA → (5Z)-dodecenoyl-CoA + acetyl-CoA | mitochondria | 2.3.1.16, 1.1.1.211 | HADHA or HADHB or ACAA2 | -
HMR_3272 | (2E)-dodecenoyl-CoA ⇌ (5Z)-dodecenoyl-CoA | mitochondria | 5.3.3.8, 5.3.3.- | ECH1 or ECI1 or ECI2 | -
HMR_3356 | (13Z)-eicosenoyl-CoA + O2 → H2O2 + trans,cis-2,13-eicosadienoyl-CoA | peroxisome | 1.3.3.6 | ACOX3 or ACOX1 | -
HMR_3357 | H2O + trans,cis-2,13-eicosadienoyl-CoA → 3(S)-hydroxy-13-cis-eicosenoyl-CoA | peroxisome | 4.2.1.17 | EHHADH | -
HMR_3358 | 3(S)-hydroxy-13-cis-eicosenoyl-CoA + NAD+ → 3-oxo-13-cis-eicosenoyl-CoA + H+ + NADH | peroxisome | 1.1.1.35, 1.1.1.211 | EHHADH or HSD17B4 | -
HMR_3359 | 3-oxo-13-cis-eicosenoyl-CoA + CoA → acetyl-CoA + cis-vaccenoyl-CoA | peroxisome | 2.3.1.16 | ACAA1 or MYO5B | -
HMR_3360 | cis-vaccenoyl-CoA + O2 → H2O2 + trans,cis-octadeca-2,11-dienoyl-CoA | peroxisome | 1.3.3.6 | ACOX3 or ACOX1 | -
HMR_3361 | H2O + trans,cis-octadeca-2,11-dienoyl-CoA → (S)-3-hydroxy-11-cis-octadecenoyl-CoA | peroxisome | 4.2.1.17 | EHHADH | -
HMR_3362 | (S)-3-hydroxy-11-cis-octadecenoyl-CoA + NAD+ → 3-oxo-11-cis-octadecenoyl-CoA + H+ + NADH | peroxisome | 1.1.1.35, 1.1.1.211 | EHHADH or HSD17B4 | -
HMR_3363 | 3-oxo-11-cis-octadecenoyl-CoA + CoA → acetyl-CoA + palmitoleoyl-CoA | peroxisome | 2.3.1.16 | ACAA1 or MYO5B | -

Subsystem: Beta oxidation of unsaturated fatty acids (n-7) (mitochondrial)